# Cardiolipin Biosynthesis CL(8:0/8:0/16:0/18:0) (SMP0345811)

Organism: Mus musculus
Category: Metabolite Pathway / Metabolic

## Summary
Cardiolipin (CL) is an important component of the inner mitochondrial membrane where it constitutes about 20% of the total lipid composition. It is essential for the optimal function of numerous enzymes that are involved in mitochondrial energy metabolism (Wikipedia). Cardiolipin biosynthesis occurs mainly in the mitochondria, but there also exists an alternative synthesis route for CDP-diacylglycerol that takes place in the endoplasmic reticulum. This second route may supplement this pathway. All membrane-localized enzymes are coloured dark green in the image. First, dihydroxyacetone phosphate (or glycerone phosphate) from glycolysis is used by the cytosolic enzyme glycerol-3-phosphate dehydrogenase [NAD(+)] to synthesize sn-glycerol 3-phosphate. Second, the mitochondrial outer membrane enzyme glycerol-3-phosphate acyltransferase esterifies an acyl-group to the sn-1 position of sn-glycerol 3-phosphate to form 1-acyl-sn-glycerol 3-phosphate (lysophosphatidic acid or LPA). Third, the enzyme 1-acyl-sn-glycerol-3-phosphate acyltransferase converts LPA into phosphatidic acid (PA or 1,2-diacyl-sn-glycerol 3-phosphate) by esterifying an acyl-group to the sn-2 position of the glycerol backbone. PA is then transferred to the inner mitochondrial membrane to continue cardiolipin synthesis. Fourth, magnesium-dependent phosphatidate cytidylyltransferase catalyzes the conversion of PA into CDP-diacylglycerol. Fifth, CDP-diacylglycerol--glycerol-3-phosphate 3-phosphatidyltransferase synthesizes phosphatidylglycerophosphate (PGP). Sixth, phosphatidylglycerophosphatase and protein-tyrosine phosphatase dephosphorylates PGP to form phosphatidylglycerol (PG). Last, cardiolipin synthase catalyzes the synthesis of cardiolipin by transferring a phosphatidyl group from a second CDP-diacylglycerol to PG. It requires a divalent metal cation cofactor.

## Reactions among these elements
1. Dihydroxyacetone phosphate + NADH => Glycerol 3-phosphate + NAD; catalyst: Glycerol-3-phosphate dehydrogenase [NAD(+)], cytoplasmic (Gpd1)
2. Octanoyl-CoA + Glycerol 3-phosphate => Coenzyme A + LysoPA(8:0/0:0); catalyst: Glycerol-3-phosphate acyltransferase (Gpam)
3. LysoPA(8:0/0:0) + Octanoyl-CoA => Coenzyme A + PA(8:0/8:0); catalyst: 1-Acyl-sn-glycerol-3-phosphate acyltransferase epsilon

## Proteins
Glycerol-3-phosphate dehydrogenase [NAD(+)], cytoplasmic (Gpd1, P13707); Glycerol-3-phosphate dehydrogenase [NAD(+)], cytoplasmic (Gpd1, Q5DTS5); 1-Acyl-sn-glycerol-3-phosphate acyltransferase epsilon (Agpat5, Q9D1E8); 1-acyl-sn-glycerol-3-phosphate acyltransferase epsilon (Agpat5, Q8CGN6); Phosphatidate cytidylyltransferase 2 (Cds2, Q99L43); Phosphatidate cytidylyltransferase 2 (Cds2, Q6NSU1); CDP-diacylglycerol--glycerol-3-phosphate 3-phosphatidyltransferase, mitochondrial (Pgs1, Q8BHF7); CDP-diacylglycerol--glycerol-3-phosphate 3-phosphatidyltransferase, mitochondrial (Pgs1, Q8R4R7); Phosphatidylglycerophosphatase and protein-tyrosine phosphatase 1 (Ptpmt1, Q66GT5); Phosphatidylglycerophosphatase and protein-tyrosine phosphatase 1 (Ptpmt1, Q9D622); Glycerol-3-phosphate acyltransferase; Cardiolipin synthase

## Genes in the diagram
Gpam, Crls1

## Metabolites
CDP-DG(16:0/18:0); Coenzyme A; Cytidine monophosphate; Cytidine triphosphate; Dihydroxyacetone phosphate; Glycerol 3-phosphate; Hydrogen Ion; LysoPA(8:0/0:0); NAD; NADH; Octanoyl-CoA; PA(8:0/8:0); PG(16:0/16:0); Phosphate; Pyrophosphate; Water

## References
PMID 3027100, PMID 3755721, PMID 3015943, PMID 1721057, PMID 16682971, PMID 16141072